One subsystem of AGORA2 Staphylococcus pasteuri SP1, a genome-scale metabolic model of Staphylococcus pasteuri SP1, version 2.01: 16 reactions and 8 genes.

1. dCMP deaminase irreversible
   dCMP + Water + proton => dUMP + Ammonium  (cytosol)
   Genes: g.208650.CDS.588

2. 5-Nucleotidase (dUMP), EC 3.1.3.5, 3.1.3.89
   dUMP + Water => Deoxyuridine + hydrogenphosphate  (cytosol)
   Genes: g.208650.CDS.1906

3. dCTP aminohydrolase (dUMP-forming)
   dCTP + 2 Water => dUMP + Ammonium + Diphosphate  (cytosol)
   Genes: g.208650.CDS.471

4. Dihydropyrimidinase (5, 6-Dihydrouracil), EC 3.5.2.2
   5,6-dihydrouracil + Water => N-carbamoyl-beta-alaninate + proton  (cytosol)
   Genes: g.208650.CDS.1757

5. DUTP Diphosphatase, EC 3.6.1.-, 3.6.1.23, 3.6.1.9
   dUTP + Water => dUMP + proton + Diphosphate  (cytosol)
   Genes: g.208650.CDS.1015

6. 5-Nucleotidase (UMP), EC 3.1.3.5
   Water + UMP => hydrogenphosphate + Uridine  (cytosol)
   Genes: g.208650.CDS.1906

7. Pyrimidine-Nucleoside Phosphorylase (Uracil), EC 2.4.2.2, 2.4.2.3
   hydrogenphosphate + Uridine <=> alpha-D-Ribose 1-phosphate + uracil  (cytosol)
   Genes: g.208650.CDS.165

8. pyrimidine nucleoside phosphorylase cytosine, EC 2.4.2.2
   cytosine + alpha-D-Ribose 1-phosphate <=> Cytidine + hydrogenphosphate  (cytosol)
   Genes: g.208650.CDS.165

9. Cytidine Deaminase, EC 3.5.4.5
   Cytidine + Water + proton => Ammonium + Uridine  (cytosol)
   Genes: g.208650.CDS.471 or g.208650.CDS.2328

10. 5-Nucleotidase (dCMP), EC 3.1.3.5, 3.1.3.89
   dCMP + Water => Deoxycytidine + hydrogenphosphate  (cytosol)
   Genes: g.208650.CDS.1906

11. Deoxycytidine Deaminase, EC 3.5.4.5
   Deoxycytidine + Water + proton => Deoxyuridine + Ammonium  (cytosol)
   Genes: g.208650.CDS.471 or g.208650.CDS.2328

12. 5-Nucleotidase (CMP), EC 3.1.3.5, 3.1.3.91
   CMP + Water => Cytidine + hydrogenphosphate  (cytosol)
   Genes: g.208650.CDS.1906

13. 5-Nucleotidase (dTMP), EC 3.1.3.35, 3.1.3.5, 3.1.3.89
   dTMP + Water => hydrogenphosphate + Thymidine  (cytosol)
   Genes: g.208650.CDS.1906

14. 5, 6-Dihydrouracil:NAD+ Oxidoreductase, EC 1.3.1.1
   5,6-dihydrouracil + Nicotinamide adenine dinucleotide => proton + Nicotinamide adenine dinucleotide - reduced + uracil  (cytosol)
   Genes: g.208650.CDS.1974

15. 5, 6-Dihydrothymine:NAD+ Oxidoreductase, EC 1.3.1.1
   proton + Nicotinamide adenine dinucleotide - reduced + Thymine => 5,6-dihydrothymine + Nicotinamide adenine dinucleotide  (cytosol)
   Genes: g.208650.CDS.1974

16. Dihydropyrimidinase (Dihydrothymine), EC 3.5.2.2
   5,6-dihydrothymine + Water => 3-Ureidoisobutyrate + proton  (cytosol)
   Genes: g.208650.CDS.1757

Genes: g.208650.CDS.471, g.208650.CDS.2328, g.208650.CDS.588, g.208650.CDS.1757, g.208650.CDS.1015, g.208650.CDS.1906, g.208650.CDS.165, g.208650.CDS.1974

Subsystem: Pyrimidine catabolism